Methionine and cysteine metabolism in Staphylococcus aureus subsp aureus JKD6159
Subsystem of AGORA2 Staphylococcus aureus subsp aureus JKD6159, a genome-scale metabolic model of Staphylococcus aureus subsp aureus JKD6159, version 2.01. It holds 19 reactions and 21 genes.

reaction | equation | compartment | EC | gene rule | PMID
5MTHCYST: Methyltransferase | 5 Methyltetrahydropteroyltri L glutamate + S-Adenosyl-L-homocysteine + H+ <=> S-Adenosyl-L-methionine + Tetrahydropteroyltri L glutamate | cytosol | 2.1.1.- | SAA6159_RS01715 | -
AHCYSNS_r: S-adenosylhomocysteine nucleosidase reversible | S-Adenosyl-L-homocysteine + H2O <=> Adenine + S-Ribosyl-L-homocysteine | cytosol | 3.2.2.9 | SAA6159_RS08125 and SAA6159_RS08125 | -
RHCCE: S-ribosylhomocysteine cleavage enzyme | S-Ribosyl-L-homocysteine => 4,5-dihydroxy-2,3-pentanedione + L-homocysteine | cytosol | 4.4.1.21 | SAA6159_RS11045 | -
CYSTS: Cystathionine Beta-Synthase | L-homocysteine + L-serine => L-cystathionine + H2O | cytosol | 4.2.1.22 | 869816.3.439_8.peg or 869816.3.493_5.peg | -
CYSTGL: Cystathionine G-Lyase | L-cystathionine + H2O => 2-Oxobutanoate + L-cysteine + Ammonium | cytosol | 4.4.1.1 | SAA6159_RS02135 | -
SHSL4r: O-succinylhomoserine lyase (elimination), reversible | H2O + O-Succinyl-L-homoserine <=> 2-Oxobutanoate + H+ + Ammonium + Succinate | cytosol | 4.2.99.9 | SAA6159_RS01730 | -
SHSL1r: O-succinylhomoserine lyase reversible | L-cysteine + O-Succinyl-L-homoserine <=> L-cystathionine + H+ + Succinate | cytosol | 4.2.99.9 | SAA6159_RS01730 | -
CYSTL: cystathionine b-lyase | L-cystathionine + H2O => L-homocysteine + Ammonium + Pyruvate | cytosol | 4.4.1.8 | 869816.3.353_18.peg | -
METS: Methionine Synthase | 5-Methyltetrahydrofolate + L-homocysteine => H+ + L-methionine + 5,6,7,8-Tetrahydrofolate | cytosol | 2.1.1.13 | - | -
METAT: Methionine Adenosyltransferase | ATP + H2O + L-methionine => S-Adenosyl-L-methionine + phosphate + Diphosphate | cytosol | 2.5.1.6 | SAA6159_RS09075 | -
METSOXR1r: L-methionine-S-oxide reductase, reversible | L-Methionine Sulfoxide + Reduced thioredoxin <=> H2O + L-methionine + Oxidized thioredoxin | cytosol | 1.8.4.13, 1.8.4.14 | SAA6159_RS06855 or SAA6159_RS13900 | -
CYSS3r: cysteine synthase (Thiosulfate) | O-Acetyl-L-serine + Reduced thioredoxin + thiosulfate(2-) <=> Acetate + L-cysteine + H+ + Sulfite + Oxidized thioredoxin | cytosol | 2.5.1.47 | SAA6159_RS00490 or SAA6159_RS02435 | -
CYSDS: Cysteine Desulfhydrase | L-cysteine + H2O => Hydrogen sulfide + Ammonium + Pyruvate | cytosol | 4.4.1.1 | SAA6159_RS02135 or SAA6159_RS01725 | -
CYSS: cysteine synthase | O-Acetyl-L-serine + Hydrogen sulfide => Acetate + L-cysteine + H+ | cytosol | 2.5.1.47 | 869816.3.439_8.peg or 869816.3.493_5.peg | -
METB1: O-Acetyl-L-homoserine succinate-lyase (adding cysteine) | O-Acetyl-L-homoserine + L-cysteine => Acetate + L-cystathionine + H+ | cytosol | 2.5.1.48 | 869816.3.354.peg | -
MTHPTGHM: 5 methyltetrahydropteroyltriglutamate homocysteine S methyltransferase | 5 Methyltetrahydropteroyltri L glutamate + L-homocysteine => L-methionine + Tetrahydropteroyltri L glutamate | cytosol | 2.1.1.14 | 869816.3.351_18.peg | -
HSERTA: homoserine O-trans-acetylase | Acetyl-CoA + L-homoserine <=> O-Acetyl-L-homoserine + CoA | cytosol | 2.3.1.31 | 869816.3.13.peg | -
SERATi: Serine acetyltransferase (EC 2.3.1.30) | Acetyl-CoA + L-serine => O-Acetyl-L-serine + CoA | cytosol | 2.3.1.30 | 869816.3.1330_3.peg or 869816.3.511_1.peg | -
r0060: L-Serine Ammonia-Lyase Ec:4.3.1.17 | L-serine => Ammonium + Pyruvate | cytosol | 4.3.1.17 | SAA6159_RS13185 and SAA6159_RS13180 | -